One subsystem of bin12.fa_assembly.RAST.mdl (vicru93/Community-scale-metabolic-modelling-in-AD), a genome-scale metabolic model of an organism or community that the file does not name: 12 reactions and 10 genes.
The model file names no subsystems; reactions are grouped by the subsystem or pathway that their identifiers have in BiGG, VMH, KEGG or MetaCyc, so a group may be only a fragment of its pathway.

reaction | equation | compartment | EC | gene rule | PMID
ATP:4-(Cytidine 5'-diphospho)-2-C-methyl-D-erythritol 2-phosphotransferase | ATP + 4--cytidine5-diphospho-2-C-methyl-D-erythritol -> ADP + H+ + 2-phospho-4--cytidine5-diphospho-2-C-methyl-D-erythritol | cytosol | 2.7.1.148 | bin12.fa_assembly.RAST.CDS.3211 and bin12.fa_assembly.RAST.CDS.3211_mRNA | -
2-Phospho-4-(cytidine 5'-diphospho)-2-C-methyl-D-erythritol CMP-lyase (cyclizing) | 2-phospho-4--cytidine5-diphospho-2-C-methyl-D-erythritol <-> CMP + 2-C-methyl-D-erythritol2-4-cyclodiphosphate | cytosol | 4.6.1.12 | bin12.fa_assembly.RAST.CDS.3383_mRNA and bin12.fa_assembly.RAST.CDS.3382 and bin12.fa_assembly.RAST.CDS.3383 and bin12.fa_assembly.RAST.CDS.3382_mRNA | -
(R)-Mevalonate:NADP+ oxidoreductase (CoA acylating) | 2 NADPH + 2 H+ + HMG-CoA -> Mevalonic acid + 2 NADP + CoA | cytosol | 1.1.1.34 | - | -
ATP:(R)-mevalonate 5-phosphotransferase | ATP + Mevalonic acid -> 5-phosphomevalonate + ADP + H+ | cytosol | 2.7.1.36 | - | -
ATP:(R)-5-phosphomevalonate phosphotransferase | ATP + H+ + 5-phosphomevalonate -> ADP + 5-diphosphomevalonate | cytosol | 2.7.4.2 | - | -
ATP:(R)-5-diphosphomevalonate carboxy-lyase (adding ATP; isopentenyl-diphosphate-forming) | 5-diphosphomevalonate + ATP -> ADP + Phosphate + CO2 + Isopentenyldiphosphate | cytosol | 4.1.1.33 | - | -
trans,trans-Farnesyl-diphosphate:isopentenyl-diphosphate farnesyltranstransferase | Isopentenyldiphosphate + Farnesyldiphosphate -> PPi + H+ + Geranylgeranyl diphosphate | cytosol | 2.5.1.29 | bin12.fa_assembly.RAST.CDS.1013_mRNA and bin12.fa_assembly.RAST.CDS.1013 | -
Isopentenyl-diphosphate delta3-delta2-isomerase | Isopentenyldiphosphate <-> DMAPP | cytosol | 5.3.3.2 | bin12.fa_assembly.RAST.CDS.278_mRNA and bin12.fa_assembly.RAST.CDS.278 | -
Dimethylallyl-diphosphate:isopentenyl-diphosphate | Isopentenyldiphosphate + DMAPP -> Geranyldiphosphate + PPi + H+ | cytosol | 2.5.1.1 | - | -
Geranyl-diphosphate:isopentenyl-diphosphate geranyltrans-transferase | Isopentenyldiphosphate + Geranyldiphosphate -> PPi + H+ + Farnesyldiphosphate | cytosol | 2.5.1.10 | - | -
(2E,6E)-farnesyl-diphosphate:isopentenyl-diphosphate farnesyltranstransferase (adding 5 isopentenyl units) | 5 Isopentenyldiphosphate + Farnesyldiphosphate -> 5 PPi + 5 H+ + Farnesylfarnesylgeraniol | cytosol | 2.5.1.90 | - | -
(2E,6E)-farnesyl-diphosphate:isopentenyl-diphosphate cistransferase (adding 8 isopentenyl units) | 7 Isopentenyldiphosphate + trans,trans,cis-Geranylgeranyl diphosphate -> 7 PPi + 7 H+ + Bactoprenyl diphosphate | cytosol | 2.5.1.31 | - | -

Subsystem: Terpenoid backbone biosynthesis